AGORA2 Escherichia coli F11: Propanoate metabolism
Organism: Escherichia coli F11
17 reactions and 34 genes.

- 2-Hydroxybutyrate + Nicotinamide adenine dinucleotide <-> 2-Oxobutanoate + proton + Nicotinamide adenine dinucleotide - reduced in the cytosol. 2-Hydroxybutyrate:NAD+ Oxidoreductase (EC 1.1.1.27), encoded by ECF11_RS02885 or ECF11_RS04410.
- 2-Oxobutanoate + Coenzyme A -> Formate + Propanoyl-CoA in the cytosol. 2-Oxobutanoate formate lyase (EC 2.3.1.54), encoded by (ECF11_RS04145 or ECF11_RS12155 or ECF11_RS14820 or ECF11_RS20240) or ECF11_RS12155.
- Water + Oxaloacetate + Propanoyl-CoA -> 2-methylcitrate(3-) + Coenzyme A + proton in the cytosol. 2-Methylcitrate Synthase (EC 2.3.3.5), encoded by (WP_001285909.1 or ECF11_RS19245) or ECF11_RS10630.
- 2-methylcitrate(3-) -> (Z)-but-2-ene-1,2,3-tricarboxylate + Water in the cytosol. 2-methylcitrate dehydratase (EC 4.2.1.79), encoded by ECF11_RS19240 or WP_000116026.1.
- (Z)-but-2-ene-1,2,3-tricarboxylate + Water -> (2S,3R)-3-hydroxybutane-1,2,3-tricarboxylate in the cytosol. 2-methylisocitrate dehydratase (EC 4.2.1.99), no gene assigned.
- (2S,3R)-3-hydroxybutane-1,2,3-tricarboxylate <-> Pyruvate + Succinate in the cytosol. methylisocitrate lyase (EC 4.1.3.30), encoded by ECF11_RS19250 or WP_000052198.1.
- Malonyl-CoA + Pyruvate <-> Acetyl-CoA + Oxaloacetate in the cytosol. Malonyl CoA pyruvate carboxytransferase, encoded by ECF11_RS04695.
- (S)-methylmalonyl-CoA(5-) + Pyruvate <-> Oxaloacetate + Propanoyl-CoA in the cytosol. S 2 Methyl 3 oxopropanoyl CoA pyruvate carboxyltransferase, encoded by ECF11_RS04695.
- choloyl-CoA(4-) + Propanoyl-CoA <-> 3alpha,7alpha,12alpha-trihydroxy-24-oxo-5beta-cholestan-26-oyl-CoA(4-) + Coenzyme A in the cytosol. Propanoyl-CoA:acetyl-CoA C-acyltransferase, encoded by ECF11_RS19210 or WP_001298545.1.
- hydrogenphosphate + Propanoyl-CoA -> Coenzyme A + Propanoyl phosphate in the cytosol. Phosphate acetyltransferase (EC 2.3.1.8), encoded by ECF11_RS01855 or WP_000583009.1 or WP_000086708.1.
- ADP + Propanoyl phosphate <-> ATP + Propionate in the cytosol. Propionate kinase (EC 2.7.2.1), encoded by (WP_000095707.1 or ECF11_RS12150 or ECF11_RS01850) or (ECF11_RS12150 or WP_001298325.1) or (ECF11_RS12150 or WP_001298325.1).
- ATP + Coenzyme A + Propionate -> ADP + hydrogenphosphate + Propanoyl-CoA in the cytosol. Acetate Coenzyme A Ligase (ADP-Forming) (EC 6.2.1.13), encoded by (ECF11_RS11015 or WP_000078223.1) and (WP_000010261.1 or ECF11_RS19235).
- ATP + Coenzyme A + Propionate -> AMP + Propanoyl-CoA + Diphosphate in the cytosol. Acetyl Coenzyme A Synthase (Propionate) (EC 6.2.1.17), encoded by ECF11_RS19235 or WP_000010261.1.
- 3-hydroxypropionate + Nicotinamide adenine dinucleotide <-> proton + 3-oxopropanoate + Nicotinamide adenine dinucleotide - reduced in the cytosol. 3-Hydroxypropionate Dehydrogenase (EC 1.1.1.59), encoded by ECF11_RS22500.
- Coenzyme A + 3-oxopropanoate + Nicotinamide adenine dinucleotide phosphate <-> proton + Malonyl-CoA + Nicotinamide adenine dinucleotide phosphate - reduced in the cytosol. 3-Oxopropanoate:NADP+ oxidoreductase (decarboxylating, CoA-acetylating), encoded by ECF11_RS08425 or WP_000799949.1 or WP_001289157.1.
- Acetoacetate + ATP + Coenzyme A -> Acetoacetyl-CoA + AMP + Diphosphate in the cytosol. Acetoacetyl Coenzyme A:Acetate Coa-Transferase (EC 6.2.1.16), encoded by (WP_001295492.1 or ECF11_RS09180) and unknown gene.
- Succinyl-CoA <-> (R)-methylmalonyl-CoA(5-) in the cytosol. Methylmalonyl-CoA mutase (EC 5.4.99.2), encoded by ECF11_RS10555.

Genes: ECF11_RS02885, ECF11_RS04410, ECF11_RS22500, WP_001295492.1, ECF11_RS09180, ECF11_RS11015, WP_000078223.1, WP_000010261.1, ECF11_RS19235, ECF11_RS04695, ECF11_RS19240, WP_000116026.1, ECF11_RS19250, WP_000052198.1, WP_001285909.1, ECF11_RS19245, ECF11_RS10630, ECF11_RS10555, ECF11_RS08425, WP_000799949.1, WP_001289157.1, ECF11_RS04145, ECF11_RS12155, ECF11_RS14820, ECF11_RS20240, WP_000095707.1, ECF11_RS12150, ECF11_RS01850, WP_001298325.1, ECF11_RS19210, WP_001298545.1, ECF11_RS01855, WP_000583009.1, WP_000086708.1